Bdellovibrio_bacteriovorus_HD100_SEED_model (yw595/SEED): Reactions with no subsystem (part 2 of 3)
Organism: Bdellovibrio bacteriovorus HD100
478 reactions and 186 genes.

151. myristoyl-1-acylglycerol-3-phosphate O-acyltransferase, EC 2.3.1.51
   Myristoyl-CoA + 1-tetradecanoyl-sn-glycerol 3-phosphate -> CoA + 1,2-ditetradecanoyl-sn-glycerol 3-phosphate  (cytosol)
   Genes: peg.2652

152. CDP-diacylglycerol synthetase (n-C14:0), EC 2.7.7.41
   CTP + 1,2-ditetradecanoyl-sn-glycerol 3-phosphate <-> PPi + CDP-1,2-ditetradecanoylglycerol  (cytosol)
   Genes: (peg.2651) or (peg.3465)

153. Phosphatidylserine syntase (n-C14:0), EC 2.7.8.8
   L-Serine + CDP-1,2-ditetradecanoylglycerol -> CMP + H+ + phosphatidylserine ditetradecanoyl  (cytosol)
   Genes: peg.441

154. CDP-Diacylglycerol pyrophostatase (n-C14:0), EC 3.6.1.26
   H2O + CDP-1,2-ditetradecanoylglycerol -> CMP + 1,2-ditetradecanoyl-sn-glycerol 3-phosphate  (cytosol)
   Genes: peg.472

155. hexadecanoyl-ACP:[acyl-carrier-protein] transferase, EC 2.3.1.2
   CoA + hexadecanoyl-acp <-> Palmitoyl-CoA + ACP  (cytosol)
   Genes: peg.1839

156. palmitoyl-1-acylglycerol-3-phosphate O-acyltransferase, EC 2.3.1.51
   Palmitoyl-CoA + 1-hexadecanoyl-sn-glycerol 3-phosphate -> CoA + 1,2-dihexadecanoyl-sn-glycerol 3-phosphate  (cytosol)
   Genes: peg.2652

157. CDP-diacylglycerol synthetase (n-C16:0), EC 2.7.7.41
   CTP + 1,2-dihexadecanoyl-sn-glycerol 3-phosphate <-> PPi + CDP-1,2-dihexadecanoylglycerol  (cytosol)
   Genes: (peg.2651) or (peg.3465)

158. Phosphatidylserine syntase (n-C16:0), EC 2.7.8.8
   L-Serine + CDP-1,2-dihexadecanoylglycerol -> CMP + H+ + phosphatidylserine dihexadecanoyl  (cytosol)
   Genes: peg.441

159. CDP-Diacylglycerol pyrophostatase (n-C16:0), EC 3.6.1.26
   H2O + CDP-1,2-dihexadecanoylglycerol -> CMP + 1,2-dihexadecanoyl-sn-glycerol 3-phosphate  (cytosol)
   Genes: peg.472

160. 13-methyl-tetra-decanoyl-ACP:[acyl-carrier-protein] transferase, EC 2.3.1.0
   CoA + 13-methyl-tetra-decanoyl-ACP <-> fa3coa + ACP  (cytosol)
   Genes: peg.1839

161. isopentadecanoyl-1-acylglycerol-3-phosphate O-acyltransferase, EC 2.3.1.51
   fa3coa + 1-isopentadecanoyl-sn-glycerol 3-phosphate -> CoA + 1,2-diisopentadecanoyl-sn-glycerol 3-phosphate  (cytosol)
   Genes: peg.2652

162. isopentadecanoyl-phosphatidate cytidylyltransferase, EC 2.7.7.41
   CTP + 1,2-diisopentadecanoyl-sn-glycerol 3-phosphate <-> PPi + CDP-1,2-diisopentadecanoylglycerol  (cytosol)
   Genes: (peg.2651) or (peg.3465)

163. isopentadecanoyl-CDPdiacylglycerol-serine O-phosphatidyltransferase, EC 2.7.8.8
   L-Serine + CDP-1,2-diisopentadecanoylglycerol -> CMP + H+ + Diisopentadecanoylphosphatidylserine  (cytosol)
   Genes: peg.441

164. 14-methyl-hexa-decanoyl-ACP:[acyl-carrier-protein] transferase, EC 2.3.1.0
   CoA + 14-methyl-hexa-decanoyl-ACP <-> fa12coa + ACP  (cytosol)
   Genes: peg.1839

165. 12-methyl-tetra-decanoyl-ACP:[acyl-carrier-protein] transferase, EC 2.3.1.0
   CoA + 12-methyl-tetra-decanoyl-ACP <-> fa4coa + ACP  (cytosol)
   Genes: peg.1839

166. anteisopentadecanoyl-1-acylglycerol-3-phosphate O-acyltransferase, EC 2.3.1.51
   fa4coa + 1-anteisopentadecanoyl-sn-glycerol 3-phosphate -> CoA + 1,2-dianteisopentadecanoyl-sn-glycerol 3-phosphate  (cytosol)
   Genes: peg.2652

167. anteisopentadecanoyl-phosphatidate cytidylyltransferase, EC 2.7.7.41
   CTP + 1,2-dianteisopentadecanoyl-sn-glycerol 3-phosphate <-> PPi + CDP-1,2-dianteisopentadecanoylglycerol  (cytosol)
   Genes: (peg.2651) or (peg.3465)

168. anteisopentadecanoyl-CDPdiacylglycerol-serine O-phosphatidyltransferase, EC 2.7.8.8
   L-Serine + CDP-1,2-dianteisopentadecanoylglycerol -> CMP + H+ + Dianteisopentadecanoylphosphatidylserine  (cytosol)
   Genes: peg.441

169. 15-methyl-hexa-decanoyl-ACP:[acyl-carrier-protein] transferase, EC 2.3.1.0
   CoA + 15-methyl-hexa-decanoyl-ACP <-> fa11coa + ACP  (cytosol)
   Genes: peg.1839

170. 5-methyl-3-oxo-hexanoyl-ACP:NADP+ oxidoreductase, EC 1.1.1.0
   NADPH + H+ + 5-methyl-3-oxo-hexanoyl-ACP <-> NADP + 5-methyl-3-hydroxy-hexanoyl-ACP  (cytosol)
   Genes: peg.1838

171. 5-methyl-3-hydroxy-hexanoyl-ACP hydro-lyase, EC 4.2.1.0
   5-methyl-3-hydroxy-hexanoyl-ACP <-> H2O + 5-methyl-trans-hex-2-enoyl-ACP  (cytosol)
   Genes: INITIALGAPFILLING

172. 5-methyl-trans-hex-2-enoyl-ACP:NAD+ oxidoreductase (A-specific), EC 1.3.1.0
   NADH + H+ + 5-methyl-trans-hex-2-enoyl-ACP -> NAD + 5-methyl-hexanoyl-ACP  (cytosol)
   Genes: GAPFILLING

173. 5-methyl-hexanoyl-ACP:malonyl-[acyl-carrier-protein] C-acyltransferase (decarboxylating), EC 2.3.1.0
   H+ + Malonyl-acyl-carrierprotein- + 5-methyl-hexanoyl-ACP -> CO2 + ACP + 7-methyl-3-oxo-octanoyl-ACP  (cytosol)
   Genes: peg.1836 and peg.1840

174. 7-methyl-3-oxo-octanoyl-ACP:NADP+ oxidoreductase, EC 1.1.1.0
   NADPH + H+ + 7-methyl-3-oxo-octanoyl-ACP <-> NADP + 7-methyl-3-hydroxy-octanoyl-ACP  (cytosol)
   Genes: peg.1838

175. 7-methyl-3-hydroxy-octanoyl-ACP hydro-lyase, EC 4.2.1.0
   7-methyl-3-hydroxy-octanoyl-ACP <-> H2O + 7-methyl-trans-oct-2-enoyl-ACP  (cytosol)
   Genes: INITIALGAPFILLING

176. 7-methyl-trans-oct-2-enoyl-ACP:NAD+ oxidoreductase (A-specific), EC 1.3.1.0
   NADH + H+ + 7-methyl-trans-oct-2-enoyl-ACP -> NAD + 7-methyl-octanoyl-ACP  (cytosol)
   Genes: GAPFILLING

177. 7-methyl-octanoyl-ACP:malonyl-[acyl-carrier-protein] C-acyltransferase (decarboxylating), EC 2.3.1.0
   H+ + Malonyl-acyl-carrierprotein- + 7-methyl-octanoyl-ACP -> CO2 + ACP + 9-methyl-3-oxo-decanoyl-ACP  (cytosol)
   Genes: peg.1836 and peg.1840

178. 9-methyl-3-oxo-decanoyl-ACP:NADP+ oxidoreductase, EC 1.1.1.0
   NADPH + H+ + 9-methyl-3-oxo-decanoyl-ACP <-> NADP + 9-methyl-3-hydroxy-decanoyl-ACP  (cytosol)
   Genes: peg.1838

179. 9-methyl-3-hydroxy-decanoyl-ACP hydro-lyase, EC 4.2.1.0
   9-methyl-3-hydroxy-decanoyl-ACP <-> H2O + 9-methyl-trans-dec-2-enoyl-ACP  (cytosol)
   Genes: INITIALGAPFILLING

180. 9-methyl-trans-dec-2-enoyl-ACP:NADP+ oxidoreductase (A-specific), EC 1.3.1.0
   NADPH + H+ + 9-methyl-trans-dec-2-enoyl-ACP -> NADP + 9-methyl-decanoyl-ACP  (cytosol)
   Genes: GAPFILLING

181. 9-methyl-decanoyl-ACP:malonyl-[acyl-carrier-protein] C-acyltransferase (decarboxylating), EC 2.3.1.0
   H+ + Malonyl-acyl-carrierprotein- + 9-methyl-decanoyl-ACP -> CO2 + ACP + 11-methyl-3-oxo-dodecanoyl-ACP  (cytosol)
   Genes: peg.1836 and peg.1840

182. 11-methyl-3-oxo-dodecanoyl-ACP:NADP+ oxidoreductase, EC 1.1.1.0
   NADPH + H+ + 11-methyl-3-oxo-dodecanoyl-ACP <-> NADP + 11-methyl-3-hydroxy-dodecanoyl-ACP  (cytosol)
   Genes: peg.1838

183. 11-methyl-3-hydroxy-dodecanoyl-ACP hydro-lyase, EC 4.2.1.0
   11-methyl-3-hydroxy-dodecanoyl-ACP <-> H2O + 11-methyl-trans-dodec-2-enoyl-ACP  (cytosol)
   Genes: INITIALGAPFILLING

184. 11-methyl-trans-dodec-2-enoyl-ACP:NADP+ oxidoreductase (A-specific), EC 1.3.1.0
   NADPH + H+ + 11-methyl-trans-dodec-2-enoyl-ACP -> NADP + 11-methyl-dodecanoyl-ACP  (cytosol)
   Genes: GAPFILLING

185. 11-methyl-dodecanoyl-ACP:malonyl-[acyl-carrier-protein] C-acyltransferase (decarboxylating), EC 2.3.1.0
   H+ + Malonyl-acyl-carrierprotein- + 11-methyl-dodecanoyl-ACP -> CO2 + ACP + 13-methyl-3-oxo-tetra-decanoyl-ACP  (cytosol)
   Genes: peg.1836 and peg.1840

186. 13-methyl-3-oxo-tetra-decanoyl-ACP:NADP+ oxidoreductase, EC 1.1.1.0
   NADPH + H+ + 13-methyl-3-oxo-tetra-decanoyl-ACP <-> NADP + 13-methyl-3-hydroxy-tetra-decanoyl-ACP  (cytosol)
   Genes: peg.1838

187. 13-methyl-3-hydroxy-tetra-decanoyl-ACP hydro-lyase, EC 4.2.1.0
   13-methyl-3-hydroxy-tetra-decanoyl-ACP <-> H2O + 13-methyl-trans-tetra-dec-2-enoyl-ACP  (cytosol)
   Genes: INITIALGAPFILLING

188. 13-methyl-trans-tetra-dec-2-enoyl-ACP:NADP+ oxidoreductase (A-specific), EC 1.3.1.0
   NADPH + H+ + 13-methyl-trans-tetra-dec-2-enoyl-ACP -> NADP + 13-methyl-tetra-decanoyl-ACP  (cytosol)
   Genes: GAPFILLING

189. 13-methyl-tetra-decanoyl-ACP:malonyl-[acyl-carrier-protein] C-acyltransferase (decarboxylating), EC 2.3.1.0
   H+ + Malonyl-acyl-carrierprotein- + 13-methyl-tetra-decanoyl-ACP -> CO2 + ACP + 15-methyl-3-oxo-hexa-decanoyl-ACP  (cytosol)
   Genes: peg.1836 and peg.1840

190. 15-methyl-3-oxo-hexa-decanoyl-ACP:NADP+ oxidoreductase, EC 1.1.1.0
   NADPH + H+ + 15-methyl-3-oxo-hexa-decanoyl-ACP <-> NADP + 15-methyl-3-hydroxy-hexa-decanoyl-ACP  (cytosol)
   Genes: peg.1838

191. 15-methyl-3-hydroxy-hexa-decanoyl-ACP hydro-lyase, EC 4.2.1.0
   15-methyl-3-hydroxy-hexa-decanoyl-ACP <-> H2O + 15-methyl-trans-hexa-dec-2-enoyl-ACP  (cytosol)
   Genes: INITIALGAPFILLING

192. 15-methyl-trans-hexa-dec-2-enoyl-ACP:NAD+ oxidoreductase (A-specific), EC 1.3.1.0
   NADH + H+ + 15-methyl-trans-hexa-dec-2-enoyl-ACP -> NAD + 15-methyl-hexa-decanoyl-ACP  (cytosol)
   Genes: GAPFILLING

193. 4-methyl-3-oxo-hexanoyl-ACP:NADP+ oxidoreductase, EC 1.1.1.0
   NADPH + H+ + 4-methyl-3-oxo-hexanoyl-ACP <-> NADP + 4-methyl-3-hydroxy-hexanoyl-ACP  (cytosol)
   Genes: peg.1838

194. 4-methyl-3-hydroxy-hexanoyl-ACP hydro-lyase, EC 4.2.1.0
   4-methyl-3-hydroxy-hexanoyl-ACP <-> H2O + 4-methyl-trans-hex-2-enoyl-ACP  (cytosol)
   Genes: INITIALGAPFILLING

195. 4-methyl-trans-hex-2-enoyl-ACP:NADP+ oxidoreductase (A-specific), EC 1.3.1.0
   NADPH + H+ + 4-methyl-trans-hex-2-enoyl-ACP -> NADP + 4-methyl-hexanoyl-ACP  (cytosol)
   Genes: GAPFILLING

196. 4-methyl-hexanoyl-ACP:malonyl-[acyl-carrier-protein] C-acyltransferase (decarboxylating), EC 2.3.1.0
   H+ + Malonyl-acyl-carrierprotein- + 4-methyl-hexanoyl-ACP -> CO2 + ACP + 6-methyl-3-oxo-octanoyl-ACP  (cytosol)
   Genes: peg.1836 and peg.1840

197. 6-methyl-3-oxo-octanoyl-ACP:NADP+ oxidoreductase, EC 1.1.1.0
   NADPH + H+ + 6-methyl-3-oxo-octanoyl-ACP <-> NADP + 6-methyl-3-hydroxy-octanoyl-ACP  (cytosol)
   Genes: peg.1838

198. 6-methyl-3-hydroxy-octanoyl-ACP hydro-lyase, EC 4.2.1.0
   6-methyl-3-hydroxy-octanoyl-ACP <-> H2O + 6-methyl-trans-oct-2-enoyl-ACP  (cytosol)
   Genes: INITIALGAPFILLING

199. 6-methyl-trans-oct-2-enoyl-ACP:NAD+ oxidoreductase (A-specific), EC 1.3.1.0
   NADH + H+ + 6-methyl-trans-oct-2-enoyl-ACP -> NAD + 6-methyl-octanoyl-ACP  (cytosol)
   Genes: GAPFILLING

200. 6-methyl-octanoyl-ACP:malonyl-[acyl-carrier-protein] C-acyltransferase (decarboxylating), EC 2.3.1.0
   H+ + Malonyl-acyl-carrierprotein- + 6-methyl-octanoyl-ACP -> CO2 + ACP + 8-methyl-3-oxo-decanoyl-ACP  (cytosol)
   Genes: peg.1836 and peg.1840

201. 8-methyl-3-oxo-decanoyl-ACP:NADP+ oxidoreductase, EC 1.1.1.0
   NADPH + H+ + 8-methyl-3-oxo-decanoyl-ACP <-> NADP + 8-methyl-3-hydroxy-decanoyl-ACP  (cytosol)
   Genes: peg.1838

202. 8-methyl-3-hydroxy-decanoyl-ACP hydro-lyase, EC 4.2.1.0
   8-methyl-3-hydroxy-decanoyl-ACP <-> H2O + 8-methyl-trans-dec-2-enoyl-ACP  (cytosol)
   Genes: INITIALGAPFILLING

203. 8-methyl-trans-dec-2-enoyl-ACP:NADP+ oxidoreductase (A-specific), EC 1.3.1.0
   NADPH + H+ + 8-methyl-trans-dec-2-enoyl-ACP -> NADP + 8-methyl-decanoyl-ACP  (cytosol)
   Genes: GAPFILLING

204. 8-methyl-decanoyl-ACP:malonyl-[acyl-carrier-protein] C-acyltransferase (decarboxylating), EC 2.3.1.0
   H+ + Malonyl-acyl-carrierprotein- + 8-methyl-decanoyl-ACP -> CO2 + ACP + 10-methyl-3-oxo-dodecanoyl-ACP  (cytosol)
   Genes: peg.1836 and peg.1840

205. 10-methyl-3-oxo-dodecanoyl-ACP:NADP+ oxidoreductase, EC 1.1.1.0
   NADPH + H+ + 10-methyl-3-oxo-dodecanoyl-ACP <-> NADP + 10-methyl-3-hydroxy-dodecanoyl-ACP  (cytosol)
   Genes: peg.1838

206. 10-methyl-3-hydroxy-dodecanoyl-ACP hydro-lyase, EC 4.2.1.0
   10-methyl-3-hydroxy-dodecanoyl-ACP <-> H2O + 10-methyl-trans-dodec-2-enoyl-ACP  (cytosol)
   Genes: INITIALGAPFILLING

207. 10-methyl-trans-dodec-2-enoyl-ACP:NADP+ oxidoreductase (A-specific), EC 1.3.1.0
   NADPH + H+ + 10-methyl-trans-dodec-2-enoyl-ACP -> NADP + 10-methyl-dodecanoyl-ACP  (cytosol)
   Genes: GAPFILLING

208. 10-methyl-dodecanoyl-ACP:malonyl-[acyl-carrier-protein] C-acyltransferase (decarboxylating), EC 2.3.1.0
   H+ + Malonyl-acyl-carrierprotein- + 10-methyl-dodecanoyl-ACP -> CO2 + ACP + 12-methyl-3-oxo-tetra-decanoyl-ACP  (cytosol)
   Genes: peg.1836 and peg.1840

209. 12-methyl-3-oxo-tetra-decanoyl-ACP:NADP+ oxidoreductase, EC 1.1.1.0
   NADPH + H+ + 12-methyl-3-oxo-tetra-decanoyl-ACP <-> NADP + 12-methyl-3-hydroxy-tetra-decanoyl-ACP  (cytosol)
   Genes: peg.1838

210. 12-methyl-3-hydroxy-tetra-decanoyl-ACP hydro-lyase, EC 4.2.1.0
   12-methyl-3-hydroxy-tetra-decanoyl-ACP <-> H2O + 12-methyl-trans-tetra-dec-2-enoyl-ACP  (cytosol)
   Genes: INITIALGAPFILLING

211. 12-methyl-trans-tetra-dec-2-enoyl-ACP:NAD+ oxidoreductase (A-specific), EC 1.3.1.0
   NADH + H+ + 12-methyl-trans-tetra-dec-2-enoyl-ACP -> NAD + 12-methyl-tetra-decanoyl-ACP  (cytosol)
   Genes: GAPFILLING

212. 12-methyl-tetra-decanoyl-ACP:malonyl-[acyl-carrier-protein] C-acyltransferase (decarboxylating), EC 2.3.1.0
   H+ + Malonyl-acyl-carrierprotein- + 12-methyl-tetra-decanoyl-ACP -> CO2 + ACP + 14-methyl-3-oxo-hexa-decanoyl-ACP  (cytosol)
   Genes: peg.1836 and peg.1840

213. 14-methyl-3-oxo-hexa-decanoyl-ACP:NADP+ oxidoreductase, EC 1.1.1.0
   NADPH + H+ + 14-methyl-3-oxo-hexa-decanoyl-ACP <-> NADP + 14-methyl-3-hydroxy-hexa-decanoyl-ACP  (cytosol)
   Genes: peg.1838

214. 14-methyl-3-hydroxy-hexa-decanoyl-ACP hydro-lyase, EC 4.2.1.0
   14-methyl-3-hydroxy-hexa-decanoyl-ACP <-> H2O + 14-methyl-trans-hexa-dec-2-enoyl-ACP  (cytosol)
   Genes: INITIALGAPFILLING

215. 14-methyl-trans-hexa-dec-2-enoyl-ACP:NADP+ oxidoreductase (A-specific), EC 1.3.1.0
   NADPH + H+ + 14-methyl-trans-hexa-dec-2-enoyl-ACP -> NADP + 14-methyl-hexa-decanoyl-ACP  (cytosol)
   Genes: GAPFILLING

216. 4-methyl-3-oxo-pentanoyl-ACP:NADP+ oxidoreductase, EC 1.1.1.0
   NADPH + H+ + 4-methyl-3-oxo-pentanoyl-ACP <-> NADP + 4-methyl-3-hydroxy-pentanoyl-ACP  (cytosol)
   Genes: peg.1838

217. Lysophospholipase L2 (2-acylglycerophosphoglycerol, n-C18:0), EC 3.1.1.5
   H2O + 2-Acyl-sn-glycero-3-phosphoglycerol octadecanoyl <-> H+ + ocdca + Glycerophosphoglycerol  (cytosol)
   Genes: (peg.1282) or (peg.255) or (peg.2867)

218. Octadecanoate transport via proton symport
   H+ [extracellular] + ocdca [extracellular] <-> H+ [cytosol] + ocdca [cytosol]
   Genes: GAPFILLING

219. Lysophospholipase L1 (2-acylglycerophosphoglycerol, n-C16:1) (periplasm), EC 3.1.1.5
   H2O + 1-Acyl-sn-glycero-3-phosphoglycerol hexadec-9-enoyl <-> H+ + Glycerophosphoglycerol + hexadecenoate  (cytosol)
   Genes: (peg.1282) or (peg.255) or (peg.2867)

220. Lysophospholipase L1 (2-acylglycerophosphoglycerol, n-C18:1) (periplasm), EC 3.1.1.5
   H2O + 1-Acyl-sn-glycero-3-phosphoglycerol octadec-11-enoyl <-> H+ + Glycerophosphoglycerol + octadecenoate  (cytosol)
   Genes: (peg.1282) or (peg.255) or (peg.2867)

221. Lysophospholipase L2 (2-acylglycerophosphoglycerol, n-C14:0), EC 3.1.1.5
   H2O + 2-Acyl-sn-glycero-3-phosphoglycerol tetradecanoyl <-> H+ + Glycerophosphoglycerol + Myristic acid  (cytosol)
   Genes: (peg.1282) or (peg.255) or (peg.2867)

222. Lysophospholipase L2 (2-acylglycerophosphoglycerol, n-C12:0), EC 3.1.1.5
   H2O + 2-Acyl-sn-glycero-3-phosphoglycerol dodecanoyl <-> H+ + ddca + Glycerophosphoglycerol  (cytosol)
   Genes: (peg.1282) or (peg.255) or (peg.2867)

223. Lysophospholipase L2 (2-acylglycerophosphoglycerol, n-C16:1), EC 3.1.1.5
   H2O + 2-Acyl-sn-glycero-3-phosphoglycerol hexadec-9-enoyl <-> H+ + Glycerophosphoglycerol + hexadecenoate  (cytosol)
   Genes: (peg.1282) or (peg.255) or (peg.2867)

224. Lysophospholipase L1 (2-acylglycerophosphoglycerol, n-C14:1) (periplasm), EC 3.1.1.5
   H2O + 1-Acyl-sn-glycero-3-phosphoglycerol tetradec-7-enoyl <-> H+ + Glycerophosphoglycerol + tetradecenoate  (cytosol)
   Genes: (peg.1282) or (peg.255) or (peg.2867)

225. fatty-acid--CoA ligase (hexadecenoate), peroxisomal, EC 6.2.1.3
   ATP + CoA + H+ + hexadecenoate -> PPi + AMP + Hexadecenoyl-CoA  (cytosol)
   Genes: peg.2887

226. fatty-acid--CoA ligase (tetradecanoate), EC 6.2.1.3
   ATP + CoA + H+ + Myristic acid -> PPi + AMP + Myristoyl-CoA  (cytosol)
   Genes: peg.2887

227. fatty-acid--CoA ligase (octadecenoate), EC 6.2.1.3
   ATP + CoA + H+ + octadecenoate -> PPi + AMP + Octadecenoyl-CoA  (cytosol)
   Genes: peg.2887

228. Lysophospholipase L1 (2-acylglycerophosphoethanolamine, n-C18:0) (periplasm), EC 3.1.1.5
   H2O + H+ + L-2-Lysophosphatidylethanolamine -> Glycerophosphoethanolamine + ocdca  (cytosol)
   Genes: (peg.1282) or (peg.255) or (peg.2867)

229. (S)-Hydroxyhexanoyl-CoA hydro-lyase, EC 4.2.1.17
   (S)-Hydroxyhexanoyl-CoA <-> H2O + (2E)-Hexenoyl-CoA  (cytosol)
   Genes: peg.1672

230. acyl-CoA dehydrogenase (hexanoyl-CoA), EC 1.3.99.3
   NADH + H+ + (2E)-Hexenoyl-CoA -> NAD + Hexanoyl-CoA  (cytosol)
   Genes: (peg.1801) or (peg.1988)

231. FACOAL170(ISO), EC 6.2.1.3
   ATP + CoA + H+ + fa11 -> PPi + AMP + fa11coa  (cytosol)
   Genes: peg.2887

232. Propanoate:CoA ligase (ADP-forming), EC 6.2.1.13
   ATP + CoA + Propionate <-> ADP + Phosphate + Propionyl-CoA  (cytosol)
   Genes: peg.1178

233. Dipeptide transport via ABC system (met-ala), EC 3.A.1.5.-
   H2O [cytosol] + ATP [cytosol] + met-L-ala-L [extracellular] -> ADP [cytosol] + Phosphate [cytosol] + H+ [cytosol] + met-L-ala-L [cytosol]
   Genes: (peg.1103) or (peg.1800) or (peg.2479 and peg.2480) or (peg.325)

234. Dipeptide transport via ABC system (gly-asp), EC 3.6.3.23
   H2O [cytosol] + ATP [cytosol] + gly-asp-L [extracellular] -> ADP [cytosol] + Phosphate [cytosol] + H+ [cytosol] + gly-asp-L [cytosol]
   Genes: (peg.1103) or (peg.1800) or (peg.2479 and peg.2480) or (peg.325)

235. 1-octadecanoyl-sn-glycerol 3-phosphate O-acyltransferase (n-C18:0), EC 2.3.1.51
   Octadecanoyl-ACP + 1-octadecanoyl-sn-glycerol 3-phosphate -> ACP + 1,2-dioctadecanoyl-sn-glycerol 3-phosphate  (cytosol)
   Genes: peg.2652

236. Mercury (Hg+2) ABC transporter
   H2O [cytosol] + ATP [cytosol] + Hg2+ [cytosol] -> ADP [cytosol] + Phosphate [cytosol] + H+ [cytosol] + Hg2+ [extracellular]
   Genes: (peg.2033) or (peg.2099)

237. L-Valine-ABC transport, EC 3.6.3.22
   H2O [cytosol] + ATP [cytosol] + L-Valine [extracellular] -> ADP [cytosol] + Phosphate [cytosol] + H+ [cytosol] + L-Valine [cytosol]
   Genes: (peg.3097 and peg.3098 and peg.3099 and peg.3100 and peg.3101) or (peg.3547)

238. Dipeptide transport via ABC system (ala-leu), EC 3.6.3.23, 3.A.1.5.-
   H2O [cytosol] + ATP [cytosol] + Ala-Leu [extracellular] -> ADP [cytosol] + Phosphate [cytosol] + H+ [cytosol] + Ala-Leu [cytosol]
   Genes: (peg.1103) or (peg.1800) or (peg.2479 and peg.2480) or (peg.325)

239. Nitrous-oxide:(acceptor) oxidoreductase (NO-forming), EC 1.7.99.7
   NADH + 2 H+ + 2 NO <-> H2O + NAD + Nitrous oxide  (cytosol)
   Genes: peg.2373 and peg.2374

240. Deoxyribose transport via ABC system, EC 3.6.3.17
   H2O [cytosol] + ATP [cytosol] + Thyminose [extracellular] -> ADP [cytosol] + Phosphate [cytosol] + H+ [cytosol] + Thyminose [cytosol]
   Genes: peg.401 and peg.403

241. ATP:GTP 3'-pyrophosphotransferase, EC 2.7.6.5
   ATP + GTP <-> AMP + Guanosine 5'-triphosphate,3'-diphosphate  (cytosol)
   Genes: peg.1425

242. 10-methyl-undecanoyl-ACP:malonyl-[acyl-carrier-protein] C-acyltransferase (decarboxylating), EC 2.3.1.0
   H+ + Malonyl-acyl-carrierprotein- + 10-methyl-undecanoyl-ACP -> CO2 + ACP + 12-methyl-3-oxo-tridecanoyl-ACP  (cytosol)
   Genes: peg.1836 and peg.1840

243. 12-methyl-3-oxo-tridecanoyl-ACP:NADP+ oxidoreductase, EC 1.1.1.0
   NADPH + H+ + 12-methyl-3-oxo-tridecanoyl-ACP <-> NADP + 12-methyl-3-hydroxy-tridecanoyl-ACP  (cytosol)
   Genes: peg.1838

244. Gly-Cys ABC transporters, EC 3.A.1.5.-
   H2O [cytosol] + ATP [cytosol] + Gly-Cys [extracellular] -> ADP [cytosol] + Phosphate [cytosol] + Gly-Cys [cytosol]
   Genes: (peg.1103) or (peg.1800) or (peg.2479 and peg.2480) or (peg.325)

245. NADPH:protein-disulfide oxidoreductase, EC 1.8.1.8
   NADP + Protein dithiol <-> NADPH + H+ + Protein disulfide  (cytosol)
   Genes: peg.2984

246. Uridine:orthophosphate ribosyltransferase, EC 2.4.2.3
   Phosphate + H+ + Uridine <-> Uracil + Ribose 1-phosphate  (cytosol)
   Genes: peg.3531

247. N-Ribosylnicotinamide:orthophosphate ribosyltransferase, EC 2.4.2.1
   Phosphate + N-Ribosylnicotinamide <-> Nicotinamide + Ribose 1-phosphate  (cytosol)
   Genes: peg.3532

248. Nicotinate D-ribonucleoside:orthophosphate ribosyltransferase, EC 2.4.2.1
   Phosphate + Nicotinate D-ribonucleoside <-> Niacin + Ribose 1-phosphate  (cytosol)
   Genes: peg.3532

249. iron (III) dicitrate transport via ABC system
   H2O [cytosol] + ATP [cytosol] + 2 Citrate [extracellular] + fe3 [extracellular] -> ADP [cytosol] + Phosphate [cytosol] + H+ [cytosol] + 2 Citrate [cytosol] + fe3 [cytosol]
   Genes: peg.2420

250. Fe(II):oxygen oxidoreductase, EC 1.16.3.1
   O2 + 4 H+ + 4 Fe2+ <-> 2 H2O + 4 fe3  (cytosol)
   Genes: peg.1116

251. L-Leucine-ABC transport, EC 3.6.3.22
   H2O [cytosol] + ATP [cytosol] + L-Leucine [extracellular] -> ADP [cytosol] + Phosphate [cytosol] + H+ [cytosol] + L-Leucine [cytosol]
   Genes: (peg.3097 and peg.3098 and peg.3099 and peg.3100 and peg.3101) or (peg.3547)

252. Xanthine:NAD+ oxidoreductase, EC 1.17.1.4
   H2O + NAD + HYXN <-> NADH + H+ + XAN  (cytosol)
   Genes: peg.2405 and peg.2406

253. xanthine:NAD+ oxidoreductase, EC 1.17.1.4
   H2O + NAD + XAN <-> NADH + H+ + Urate  (cytosol)
   Genes: peg.2405 and peg.2406

254. Xanthine:oxygen oxidoreductase, EC 1.17.3.2
   H2O + O2 + XAN -> H2O2 + Urate  (cytosol)
   Genes: peg.2405

255. XMP:pyrophosphate phosphoribosyltransferase, EC 2.4.2.8
   PRPP + XAN -> PPi + XMP  (cytosol)
   Genes: (peg.111) or (peg.2951)

256. aldehyde dehydrogenase (glyoxylate, NAD)
   H2O + NAD + Glyoxalate <-> NADH + 2 H+ + Oxalate  (cytosol)
   Genes: peg.2074

257. Undecaprenyl-diphospho-N-acetylmuramoyl-(N-acetylglucosamine)-, EC 6.3.1.2
   ATP + NH3 + Undecaprenyl-diphospho-N-acetylmuramoyl-(N-acetylglucosamine)-L-alanyl-D-glutamyl-L-lysyl-D-alanyl-D-alanine -> ADP + Phosphate + H+ + Undecaprenyl-diphospho-N-acetylmuramoyl-(N-acetylglucosamine)-L-alanyl-D-glutaminyl-L-lysyl-D-alanyl-D-alanine  (cytosol)
   Genes: peg.241

258. ATP:lipoate adenylyltransferase, EC 2.7.7.63
   ATP + H+ + Lipoate <-> PPi + Lipoyl-AMP  (cytosol)
   Genes: peg.2286

259. Dipeptide transport via ABC system (ala-gly), EC 3.6.3.23, 3.A.1.5.-
   H2O [cytosol] + ATP [cytosol] + L-alanylglycine [extracellular] -> ADP [cytosol] + Phosphate [cytosol] + H+ [cytosol] + L-alanylglycine [cytosol]
   Genes: (peg.1103) or (peg.1800) or (peg.2479 and peg.2480) or (peg.325)

260. NCAIR synthetase and NCAIR mutase
   ATP + H2CO3 + AIR -> ADP + Phosphate + H+ + 5'-Phosphoribosyl-4-carboxy-5-aminoimidazole  (cytosol)
   Genes: peg.2757

261. ATP synthase (four protons for one ATP), EC 3.6.3.14, 7.1.2.2
   ADP [cytosol] + Phosphate [cytosol] + 4 H+ [extracellular] <-> H2O [cytosol] + ATP [cytosol] + 3 H+ [cytosol]
   Genes: peg.10 and peg.3570 and peg.3571 and peg.3572 and peg.3573 and peg.3574 and peg.3575 and peg.3576 and peg.9

262. ATP:Sedoheptulose 7-phosphate 1-phosphotransferase, EC 2.7.1.11
   ATP + Sedoheptulose7-phosphate <-> ADP + Sedoheptulose 1,7-bisphosphate  (cytosol)
   Genes: peg.3096

263. Reduced azurin:oxygen oxidoreductase, EC 1.7.2.1
   H2O + NO + Oxidized azurin <-> 2 H+ + Nitrite + Reduced azurin  (cytosol)
   Genes: peg.2380

264. 8-methyl-nonanoyl-ACP:malonyl-[acyl-carrier-protein] C-acyltransferase (decarboxylating), EC 2.3.1.0
   H+ + Malonyl-acyl-carrierprotein- + 8-methyl-nonanoyl-ACP -> CO2 + ACP + 10-methyl-3-oxo-undecanoyl-ACP  (cytosol)
   Genes: peg.1836 and peg.1840

265. 10-methyl-3-oxo-undecanoyl-ACP:NADP+ oxidoreductase, EC 1.1.1.0
   NADPH + H+ + 10-methyl-3-oxo-undecanoyl-ACP <-> NADP + 10-methyl-3-hydroxy-undecanoyl-ACP  (cytosol)
   Genes: peg.1838

266. (S)-Hydroxydecanoyl-CoA hydro-lyase, EC 4.2.1.17
   (S)-Hydroxydecanoyl-CoA <-> H2O + (2E)-Decenoyl-CoA  (cytosol)
   Genes: peg.1672

267. acyl-CoA dehydrogenase (decanoyl-CoA), EC 1.3.99.3
   NADH + H+ + (2E)-Decenoyl-CoA -> NAD + Decanoyl-CoA  (cytosol)
   Genes: (peg.1801) or (peg.1988)

268. Imidazole acetaldehyde:NAD+ oxidoreductase, EC 1.2.1.3
   H2O + NAD + Imidazole acetaldehyde <-> NADH + 2 H+ + 4-Imidazoleacetate  (cytosol)
   Genes: peg.2074

269. Guanosine-3',5'-bis(diphosphate) 3'-pyrophosphohydrolase, EC 3.1.7.2
   H2O + Guanosine 3',5'-bis(diphosphate) -> PPi + GDP  (cytosol)
   Genes: peg.1425

270. Potassium ABC transporter, EC 3.6.3.10, 3.6.3.12, 7.2.2.d
   H2O [cytosol] + ATP [cytosol] + K+ [extracellular] -> ADP [cytosol] + Phosphate [cytosol] + H+ [cytosol] + K+ [cytosol]
   Genes: peg.1599 and peg.1600

271. cytochrome oxidase bo3 (ubiquinol-8: 2.5 protons)
   0.5 O2 [cytosol] + 2.5 H+ [cytosol] + Ubiquinol-8 [cytosol] -> H2O [cytosol] + 2.5 H+ [extracellular] + Ubiquinone-8 [cytosol]
   Genes: peg.22

272. UDPMurAc(oyl-L-Ala-D-gamma-Glu-L-Lys-D-Ala-D-Ala):undecaprenyl-, EC 2.7.8.13
   Undecaprenylphosphate + UDPMurAc(oyl-L-Ala-D-gamma-Glu-L-Lys-D-Ala-D-Ala) <-> UMP + MurAc(oyl-L-Ala-D-gamma-Glu-L-Lys-D-Ala-D-Ala)-diphospho- undecaprenol  (cytosol)
   Genes: peg.2936

273. ATP:nucleoside-phosphate phosphotransferase, EC 2.7.4.4
   ATP + UMP <-> ADP + UDP  (cytosol)
   Genes: peg.3462

274. UDPMurAc(oyl-L-Ala-D-gamma-Glu-L-Lys-D-Ala-D-Ala):undecaprenyl-, EC 2.7.8.13
   Undecaprenylphosphate + UDP-N-acetylmuramoyl-L-alanyl-D-glutamyl-6-carboxy-L-lysyl-D-alanyl- D-alanine <-> UMP + Undecaprenyl-diphospho-N-acetylmuramoyl-L-alanyl-D-glutamyl-meso-2-6-diaminopimeloyl-D-alanyl-D-alanine  (cytosol)
   Genes: peg.2936

275. UDP-N-acetylglucosamine-N-acetylmuramyl-(pentapeptide)pyrophosphoryl-undecaprenol N-acetylglucosamine transferase, EC 2.4.1.227
   UDP-N-acetylglucosamine + Undecaprenyl-diphospho-N-acetylmuramoyl-L-alanyl-D-glutamyl-meso-2-6-diaminopimeloyl-D-alanyl-D-alanine <-> UDP + Undecaprenyl-diphospho-N-acetylmuramoyl--N-acetylglucosamine-L-ala-D-glu-meso-2-6-diaminopimeloyl-D-ala-D-ala  (cytosol)
   Genes: peg.2932

276. Undecaprenyl-diphospho-N-acetylmuramoyl-(N-acetylglucosamine)-, EC 6.3.1.2
   ATP + NH3 + Undecaprenyl-diphospho-N-acetylmuramoyl--N-acetylglucosamine-L-ala-D-glu-meso-2-6-diaminopimeloyl-D-ala-D-ala -> ADP + Phosphate + H+ + Undecaprenyl-diphospho-N-acetylmuramoyl-(N-acetylglucosamine)-L-alanyl-D-glutaminyl-meso-2,6-diaminopimeloyl-D-alanyl-D-alanine  (cytosol)
   Genes: peg.241

277. UDP-N-acetylglucosamine-N-acetylmuramyl-(pentapeptide)pyrophosphoryl-undecaprenol N-acetylglucosamine transferase, EC 2.4.1.227
   UDP-N-acetylglucosamine + MurAc(oyl-L-Ala-D-gamma-Glu-L-Lys-D-Ala-D-Ala)-diphospho- undecaprenol <-> UDP + Undecaprenyl-diphospho-N-acetylmuramoyl-(N-acetylglucosamine)-L-alanyl-gamma-D-glutamyl-L-lysyl-D-alanyl-D-alanine  (cytosol)
   Genes: peg.2932

278. Undecaprenyl-diphospho-N-acetylmuramoyl-(N-acetylglucosamine)-, EC 6.3.1.2
   ATP + NH3 + Undecaprenyl-diphospho-N-acetylmuramoyl-(N-acetylglucosamine)-L-alanyl-gamma-D-glutamyl-L-lysyl-D-alanyl-D-alanine -> ADP + Phosphate + H+ + Undecaprenyl-diphospho-N-acetylmuramoyl-(N-acetylglucosamine)-L-alanyl-D-isoglutaminyl-L-lysyl-D-alanyl-D-alanine  (cytosol)
   Genes: peg.241

279. cytochrome-c oxidase (H+/e- = 2), EC 1.9.3.1
   0.5 O2 [cytosol] + 6 H+ [cytosol] + 2 Cytochrome c2+ [cytosol] <-> H2O [cytosol] + 4 H+ [extracellular] + 2 Cytochrome c3+ [cytosol]
   Genes: peg.259 and peg.260 and peg.261

280. Orthophosphate-ABC transport, EC 3.6.3.27, 3.A.1.7.-, 7.3.2.1
   H2O [cytosol] + ATP [cytosol] + Phosphate [extracellular] <-> ADP [cytosol] + 2 Phosphate [cytosol] + H+ [cytosol]
   Genes: peg.1508 and peg.1509 and peg.1511 and peg.1510

281. 3-Oxooctodecanoyl-ACP:malonyl-[acyl-carrier-protein] C-acyltransferase (decarboxylating), EC 2.3.1.0
   H+ + hexadecanoyl-acp + Malonyl-acyl-carrierprotein- -> CO2 + ACP + 3-Oxooctodecanoyl-ACP  (cytosol)
   Genes: peg.1836 and peg.1840

282. 3-Hydroxyoctodecanoyl-ACP:NADP+ oxidoreductase, EC 1.1.1.0
   NADPH + H+ + 3-Oxooctodecanoyl-ACP <-> NADP + 3-Hydroxyoctodecanoyl-ACP  (cytosol)
   Genes: peg.1838

283. iron (II) transport via ABC system
   H2O [cytosol] + ATP [cytosol] + Fe2+ [extracellular] -> ADP [cytosol] + Phosphate [cytosol] + H+ [cytosol] + Fe2+ [cytosol]
   Genes: peg.1698

284. (S)-3-Hydroxytetradecanoyl-CoA hydro-lyase, EC 4.2.1.17
   (S)-3-Hydroxytetradecanoyl-CoA <-> H2O + (2E)-Tetradecenoyl-CoA  (cytosol)
   Genes: peg.1672

285. acyl-CoA dehydrogenase (tetradecanoyl-CoA), EC 1.3.99.3
   NADH + H+ + (2E)-Tetradecenoyl-CoA -> NAD + Myristoyl-CoA  (cytosol)
   Genes: (peg.1801) or (peg.1988)

286. Dipeptide transport via ABC system (gly-met), EC 3.6.3.23, 3.A.1.5.-
   H2O [cytosol] + ATP [cytosol] + Gly-Met [extracellular] -> ADP [cytosol] + Phosphate [cytosol] + H+ [cytosol] + Gly-Met [cytosol]
   Genes: (peg.1103) or (peg.1800) or (peg.2479 and peg.2480) or (peg.325)

287. 4-methyl-pentanoyl-ACP:malonyl-[acyl-carrier-protein] C-acyltransferase (decarboxylating), EC 2.3.1.0
   H+ + Malonyl-acyl-carrierprotein- + 4-methyl-pentanoyl-ACP -> CO2 + ACP + 6-methyl-3-oxo-heptanoyl-ACP  (cytosol)
   Genes: peg.1836 and peg.1840

288. 6-methyl-3-oxo-heptanoyl-ACP:NADP+ oxidoreductase, EC 1.1.1.0
   NADPH + H+ + 6-methyl-3-oxo-heptanoyl-ACP <-> NADP + 6-methyl-3-hydroxy-heptanoyl-ACP  (cytosol)
   Genes: peg.1838

289. Gly-Try ABC transporters, EC 3.A.1.5.-
   H2O [cytosol] + ATP [cytosol] + Gly-Tyr [extracellular] -> ADP [cytosol] + Phosphate [cytosol] + Gly-Tyr [cytosol]
   Genes: (peg.1103) or (peg.1800) or (peg.2479 and peg.2480) or (peg.325)

290. 1-tetradec-7-enoyl-sn-glycerol 3-phosphate O-acyltransferase (n-C14:1), EC 2.3.1.51
   Tetradecenoyl-ACP + 1-tetradec-7-enoyl-sn-glycerol 3-phosphate -> ACP + 1,2-ditetradec-7-enoyl-sn-glycerol 3-phosphate  (cytosol)
   Genes: peg.2652

291. CDP-diacylglycerol synthetase (n-C14:1), EC 2.7.7.41
   CTP + 1,2-ditetradec-7-enoyl-sn-glycerol 3-phosphate <-> PPi + CDP-1,2-ditetradec-7-enoylglycerol  (cytosol)
   Genes: (peg.2651) or (peg.3465)

292. Phosphatidylserine syntase (n-C14:1), EC 2.7.8.8
   L-Serine + CDP-1,2-ditetradec-7-enoylglycerol -> CMP + H+ + phosphatidylserine ditetradec-7-enoyl  (cytosol)
   Genes: peg.441

293. CDP-Diacylglycerol pyrophostatase (n-C14:1), EC 3.6.1.26
   H2O + CDP-1,2-ditetradec-7-enoylglycerol -> CMP + 1,2-ditetradec-7-enoyl-sn-glycerol 3-phosphate  (cytosol)
   Genes: peg.472

294. UDP-N-acetyl-D-glucosamine 4-epimerase, EC 5.1.3.7
   UDP-N-acetylglucosamine <-> UDP-N-acetyl-D-galactosamine  (cytosol)
   Genes: peg.1544

295. (S)-Hydroxyhexanoyl-CoA:NAD+ oxidoreductase, EC 1.1.1.35
   NAD + (S)-Hydroxyhexanoyl-CoA <-> NADH + H+ + 3-Oxohexanoyl-CoA  (cytosol)
   Genes: (peg.1672) or (peg.1684)

296. NADH dehydrogenase (ubiquinone-8 & 3.5 protons), EC 1.6.5.3
   NADH [cytosol] + 4.5 H+ [cytosol] + Ubiquinone-8 [cytosol] <-> NAD [cytosol] + 3.5 H+ [extracellular] + Ubiquinol-8 [cytosol]
   Genes: peg.2824 and peg.2825 and peg.2826 and peg.2827 and peg.2828 and peg.2829 and peg.3560 and peg.3561 and peg.3562 and peg.3563 and peg.3564 and peg.3566

297. 4-aminobutanal:NAD+ 1-oxidoreductase, EC 1.2.1.3
   H2O + NAD + 4-Aminobutanal <-> NADH + 2 H+ + GABA  (cytosol)
   Genes: peg.2074

298. 4-Aminobutyraldehyde:NAD+ oxidoreductase, EC 1.2.1.3
   H2O + NADP + 4-Aminobutanal <-> NADPH + 2 H+ + GABA  (cytosol)
   Genes: peg.2074

299. FACOAL140(ISO), EC 6.2.1.3
   ATP + CoA + H+ + fa1 -> PPi + AMP + fa1coa  (cytosol)
   Genes: peg.2887

300. Dipeptide transport via ABC system (ala-his), EC 3.6.3.23, 3.A.1.5.-
   H2O [cytosol] + ATP [cytosol] + Ala-His [extracellular] -> ADP [cytosol] + Phosphate [cytosol] + H+ [cytosol] + Ala-His [cytosol]
   Genes: (peg.1103) or (peg.1800) or (peg.2479 and peg.2480) or (peg.325)

301. NADH dehydrogenase (ubiquinone-8 ), EC 1.6.5.2, 1.6.5.3, 1.6.5.9
   NADH + H+ + Ubiquinone-8 -> NAD + Ubiquinol-8  (cytosol)
   Genes: peg.304

302. Dipeptide transport via ABC system (gly-glu)
   H2O [cytosol] + ATP [cytosol] + gly-glu-L [extracellular] -> ADP [cytosol] + Phosphate [cytosol] + H+ [cytosol] + gly-glu-L [cytosol]
   Genes: (peg.1103) or (peg.1800) or (peg.2479 and peg.2480) or (peg.325)